De Novo Triacylglycerol Biosynthesis TG(14:1(9Z)/15:0/18:1(9Z)) (SMP0073120, PW074136)

Organism: Bos taurus
Category: Metabolic

Description
A triglyceride (TG, triacylglycerol, TAG, or triacylglyceride) is an ester derived from glycerol and three fatty acids. Triglycerides are the main constituents of body fat in humans and other animals, as well as vegetable fat. They are also present in the blood to enable the bidirectional transference of adipose fat and blood glucose from the liver, and are a major component of human skin oils (Wikipedia). De novo biosynthesis of triglycerides is also known as the phosphatidic acid pathway, and it is mainly associated with the liver and adipose tissue. All membrane-localized enzymes are coloured dark green in the image. First, dihydroxyacetone phosphate (or glycerone phosphate) from glycolysis is used by the cytosolic enzyme glycerol-3-phosphate dehydrogenase [NAD(+)] to synthesize sn-glycerol 3-phosphate. Second, the mitochondrial outer membrane enzyme glycerol-3-phosphate acyltransferase esterifies an acyl-group to the sn-1 position of sn-glycerol 3-phosphate to form 1-acyl-sn-glycerol 3-phosphate (lysophosphatidic acid or LPA). The next three steps are localized to the endoplasmic reticulum membrane. The enzyme 1-acyl-sn-glycerol-3-phosphate acyltransferase converts LPA into phosphatidic acid (1,2-diacyl-sn-glycerol 3-phosphate) by esterifying an acyl-group to the sn-2 position of the glycerol backbone. Next, magnesium-dependent phosphatidate phosphatase catalyzes the conversion of phosphatidic acid into diacylglycerol. Last, the enzyme diacylglycerol O-acyltransferase synthesizes triacylglycerol from diacylglycerol and a fatty acyl-CoA.

Reactions and transport
1. NADH + Dihydroxyacetone phosphate + Hydrogen Ion => NAD + Glycerol 3-phosphate; catalysed by Glycerol-3-phosphate dehydrogenase [NAD(+)], cytoplasmic (GPD1)
2. Myristoleoyl-CoA + Glycerol 3-phosphate => Coenzyme A + LPA(14:1(9Z)/0:0); catalysed by Dihydroxyacetone phosphate acyltransferase (GNPAT)
3. Transport: LPA(14:1(9Z)/0:0) [Mitochondrial Outer Membrane] => LPA(14:1(9Z)/0:0) [Endoplasmic Reticulum Membrane]
4. Pentadecanoyl-CoA + LPA(14:1(9Z)/0:0) => Coenzyme A + PA(14:1(9Z)/15:0); catalysed by 1-acyl-sn-glycerol-3-phosphate acyltransferase alpha (AGPAT1)
5. Water + PA(14:1(9Z)/15:0) => DG(14:1(9Z)/15:0/0:0) + Phosphate; catalysed by Lipin 1 (LPIN1)
6. Oleoyl-CoA + DG(14:1(9Z)/15:0/0:0) => Coenzyme A + TG(14:1(9Z)/15:0/18:1(9Z)); catalysed by Diacylglycerol O-acyltransferase 1 (DGAT1)

Linked pathways
Glycolysis via Dihydroxyacetone phosphate

Proteins
Glycerol-3-phosphate dehydrogenase [NAD(+)], cytoplasmic (GPD1, Q5EA88); Dihydroxyacetone phosphate acyltransferase (GNPAT, A4IF87); Lipin 1 (LPIN1, E1BPE8); Diacylglycerol O-acyltransferase 1 (DGAT1, Q8MK44); 1-acyl-sn-glycerol-3-phosphate acyltransferase alpha (AGPAT1, Q95JH2)

Metabolites
Coenzyme A; DG(14:1(9Z)/15:0/0:0); Dihydroxyacetone phosphate; Glycerol 3-phosphate; Hydrogen Ion; LPA(14:1(9Z)/0:0); Myristoleoyl-CoA; NAD; NADH; Oleoyl-CoA; PA(14:1(9Z)/15:0); Pentadecanoyl-CoA; Phosphate; TG(14:1(9Z)/15:0/18:1(9Z)); Water